Purine metabolism - Enterobacter sp. HNDS-6
KEGG pathway enth00230
Organism: Enterobacter sp. HNDS-6 (Prokaryotes > Bacteria > Enterobacteria > Enterobacter)
Derived from the reference map by orthology, which does not show that the pathway is active here.
Only part of this genome's gene assignments is listed here.
Class: Metabolism > Nucleotide metabolism

De novo purine biosynthesis, PRPP + glutamine => IMP (module M00048, complete in this genome)
Step 1: 5-Phospho-alpha-D-ribose 1-diphosphate + L-Glutamine => 5-Phosphoribosylamine. 5-Phosphoribosylamine + Diphosphate + L-Glutamate <=> L-Glutamine + 5-Phospho-alpha-D-ribose 1-diphosphate + H2O (R01072, EC 2.4.2.14). Catalysed by amidophosphoribosyltransferase: purF (ABFI50_02595).
Step 2: 5-Phosphoribosylamine => 5'-Phosphoribosylglycinamide. Reaction R04144.
Step 3: 5'-Phosphoribosylglycinamide => 5'-Phosphoribosyl-N-formylglycinamide. Reaction R04325 or R06974.
Step 4: 5'-Phosphoribosyl-N-formylglycinamide => 2-(Formamido)-N1-(5'-phosphoribosyl)acetamidine. ATP + 5'-Phosphoribosyl-N-formylglycinamide + L-Glutamine + H2O <=> ADP + Orthophosphate + 2-(Formamido)-N1-(5'-phosphoribosyl)acetamidine + L-Glutamate (R04463, EC 6.3.5.3). Catalysed by phosphoribosylformylglycinamidine synthase: purL (ABFI50_03595).
Step 5: 2-(Formamido)-N1-(5'-phosphoribosyl)acetamidine => Aminoimidazole ribotide. ATP + 2-(Formamido)-N1-(5'-phosphoribosyl)acetamidine <=> ADP + Orthophosphate + Aminoimidazole ribotide (R04208, EC 6.3.3.1). Catalysed by phosphoribosylformylglycinamidine cyclo-ligase: purM (ABFI50_03240).
Step 6: Aminoimidazole ribotide => 5-Carboxyamino-1-(5-phospho-D-ribosyl)imidazole. ATP + Aminoimidazole ribotide + HCO3- <=> ADP + Orthophosphate + 5-Carboxyamino-1-(5-phospho-D-ribosyl)imidazole (R07404, EC 6.3.4.18). Catalysed by 5-(carboxyamino)imidazole ribonucleotide synthase: purK (ABFI50_14440).
Step 7: 5-Carboxyamino-1-(5-phospho-D-ribosyl)imidazole <=> 1-(5-Phospho-D-ribosyl)-5-amino-4-imidazolecarboxylate. Reaction R07405.
Step 8: 1-(5-Phospho-D-ribosyl)-5-amino-4-imidazolecarboxylate <=> 1-(5'-Phosphoribosyl)-5-amino-4-(N-succinocarboxamide)-imidazole. ATP + 1-(5-Phospho-D-ribosyl)-5-amino-4-imidazolecarboxylate + L-Aspartate <=> ADP + Orthophosphate + 1-(5'-Phosphoribosyl)-5-amino-4-(N-succinocarboxamide)-imidazole (R04591, EC 6.3.2.6). Catalysed by phosphoribosylaminoimidazole-succinocarboxamide synthase: purC (ABFI50_03160).
Step 9: 1-(5'-Phosphoribosyl)-5-amino-4-(N-succinocarboxamide)-imidazole <=> 1-(5'-Phosphoribosyl)-5-amino-4-imidazolecarboxamide. 1-(5'-Phosphoribosyl)-5-amino-4-(N-succinocarboxamide)-imidazole <=> Fumarate + 1-(5'-Phosphoribosyl)-5-amino-4-imidazolecarboxamide (R04559, EC 4.3.2.2). Catalysed by adenylosuccinate lyase: purB (ABFI50_17750).
Step 10: 1-(5'-Phosphoribosyl)-5-amino-4-imidazolecarboxamide => 1-(5'-Phosphoribosyl)-5-formamido-4-imidazolecarboxamide. 10-Formyltetrahydrofolate + 1-(5'-Phosphoribosyl)-5-amino-4-imidazolecarboxamide <=> Tetrahydrofolate + 1-(5'-Phosphoribosyl)-5-formamido-4-imidazolecarboxamide (R04560, EC 2.1.2.3). Catalysed by phosphoribosylaminoimidazolecarboxamide formyltransferase / IMP cyclohydrolase: purH (ABFI50_10290).
Step 11: 1-(5'-Phosphoribosyl)-5-formamido-4-imidazolecarboxamide <=> IMP. IMP + H2O <=> 1-(5'-Phosphoribosyl)-5-formamido-4-imidazolecarboxamide (R01127, EC 3.5.4.10). Catalysed by phosphoribosylaminoimidazolecarboxamide formyltransferase / IMP cyclohydrolase: purH.

Adenine ribonucleotide biosynthesis, IMP => ADP,ATP (module M00049, complete in this genome)
Step 1: IMP => N6-(1,2-Dicarboxyethyl)-AMP. Reaction R01135.
Step 2: N6-(1,2-Dicarboxyethyl)-AMP => AMP. N6-(1,2-Dicarboxyethyl)-AMP <=> Fumarate + AMP (R01083, EC 4.3.2.2). Catalysed by adenylosuccinate lyase: purB.
Step 3: AMP <=> ADP. Reaction R00127 or R00333.
Step 4: ADP <=> ATP. ATP + NDP <=> ADP + Nucleoside triphosphate (R00331, EC 2.7.4.6). Catalysed by nucleoside-diphosphate kinase: ndk (ABFI50_03425).

Deoxyribonucleotide biosynthesis, ADP/GDP/CDP/UDP => dATP/dGTP/dCTP/dUTP (module M00053, partly present)
Step 1: ADP => dADP. dADP + Thioredoxin disulfide + H2O <=> Thioredoxin + ADP (R02017, EC 1.17.4.1). Catalysed by ribonucleoside-diphosphate reductase alpha chain: nrdA (ABFI50_02265), nrdE (ABFI50_04120).
Step 2: dADP <=> dATP. ATP + dADP <=> ADP + dATP (R01137, EC 2.7.4.6). Catalysed by nucleoside-diphosphate kinase: ndk.
Step 3: New starting compound: GDP => dGDP. dGDP + Thioredoxin disulfide + H2O <=> GDP + Thioredoxin (R02019, EC 1.17.4.1). Catalysed by ribonucleoside-diphosphate reductase alpha chain: nrdA, nrdE.
Step 4: dGDP <=> dGTP. ATP + dGDP <=> ADP + dGTP (R01857, EC 2.7.4.6). Catalysed by nucleoside-diphosphate kinase: ndk.
Step 5: New starting compound: CDP => dCDP. dCDP + Thioredoxin disulfide + H2O <=> Thioredoxin + CDP (R02024, EC 1.17.4.1). Catalysed by ribonucleoside-diphosphate reductase alpha chain: nrdA, nrdE.
Step 6: dCDP => dCTP. ATP + dCDP <=> ADP + dCTP (R02326, EC 2.7.4.6). Catalysed by nucleoside-diphosphate kinase: ndk.
Step 7: New starting compound: UDP => dUDP. dUDP + Thioredoxin disulfide + H2O <=> Thioredoxin + UDP (R02018, EC 1.17.4.1). Catalysed by ribonucleoside-diphosphate reductase alpha chain: nrdA, nrdE.
Step 8: dUDP => dUTP. ATP + dUDP <=> ADP + dUTP (R02331, EC 2.7.4.6). Catalysed by nucleoside-diphosphate kinase: ndk.

Adenine ribonucleotide degradation, AMP => Urate (module M00958, partly present)
Step 1: AMP => IMP. Reaction R00181.
Step 2: IMP => Inosine. IMP + H2O <=> Inosine + Orthophosphate (R01126, EC 3.1.3.5, 3.1.3.-). Catalysed by 5'-nucleotidase: nagD (ABFI50_15370); 5'/3'-nucleotidase: surE (ABFI50_04505); 5'-nucleotidase / UDP-sugar diphosphatase: ushA (ABFI50_14360); GMP/IMP 5'-nucleotidase: yrfG (ABFI50_07580).
Step 3: From the substrate of step 1: AMP => Adenosine. AMP + H2O <=> Adenosine + Orthophosphate (R00183, EC 3.1.3.5). Catalysed by 5'-nucleotidase: nagD; 5'/3'-nucleotidase: surE; 5'-nucleotidase / UDP-sugar diphosphatase: ushA.
Step 4: Adenosine => Inosine. Adenosine + H2O <=> Inosine + Ammonia (R01560, EC 3.5.4.4). Catalysed by adenosine deaminase: add (ABFI50_18705).
Step 5: Inosine <=> Hypoxanthine. Inosine + Orthophosphate <=> Hypoxanthine + alpha-D-Ribose 1-phosphate (R01863, EC 2.4.2.1). Catalysed by purine-nucleoside phosphorylase: deoD (ABFI50_12275); purine/pyrimidine-nucleoside phosphorylase: ppnP (ABFI50_13850).
Step 6: Hypoxanthine => Xanthine. Reaction R01768 or R01769.
Step 7: Xanthine => Urate. Reaction R02103 or R02107.

Guanine ribonucleotide biosynthesis, IMP => GDP,GTP (module M00050, partly present)
Step 1: IMP => Xanthosine 5'-phosphate. Reaction R01130.
Step 2: Xanthosine 5'-phosphate => GMP. ATP + Xanthosine 5'-phosphate + Ammonia <=> AMP + Diphosphate + GMP (R01230, EC 6.3.5.2). Catalysed by GMP synthase (glutamine-hydrolysing): guaA (ABFI50_03350). Alternatively: ATP + Xanthosine 5'-phosphate + L-Glutamine + H2O <=> AMP + Diphosphate + GMP + L-Glutamate (R01231, EC 6.3.5.2). Catalysed by GMP synthase (glutamine-hydrolysing): guaA.
Step 3: GMP <=> GDP. Reaction R00332.
Step 4: GDP <=> GTP. ATP + GDP <=> ADP + GTP (R00330, EC 2.7.4.6). Catalysed by nucleoside-diphosphate kinase: ndk.

Guanine ribonucleotide degradation, GMP => Urate (module M00959, partly present)
Step 1: GMP => Guanosine. GMP + H2O <=> Guanosine + Orthophosphate (R01227, EC 3.1.3.5, 3.1.3.-). Catalysed by 5'-nucleotidase: nagD; 5'/3'-nucleotidase: surE; 5'-nucleotidase / UDP-sugar diphosphatase: ushA; GMP/IMP 5'-nucleotidase: yrfG.
Step 2: Guanosine <=> Guanine. Guanosine + Orthophosphate <=> Guanine + alpha-D-Ribose 1-phosphate (R02147, EC 2.4.2.1). Catalysed by purine-nucleoside phosphorylase: deoD; purine/pyrimidine-nucleoside phosphorylase: ppnP.
Step 3: Guanine => Xanthine. Guanine + H2O <=> Xanthine + Ammonia (R01676, EC 3.5.4.3). Catalysed by guanine deaminase: guaD (ABFI50_17010).
Step 4: Xanthine => Urate. Reaction R02103 or R02107.

Further reactions
  5-Hydroxyisourate => 5-Hydroxy-2-oxo-4-ureido-2,5-dihydro-1H-imidazole-5-carboxylate. 5-Hydroxyisourate + H2O <=> 5-Hydroxy-2-oxo-4-ureido-2,5-dihydro-1H-imidazole-5-carboxylate (R06601, EC 3.5.2.17). Catalysed by 5-hydroxyisourate hydrolase: uraH (ABFI50_09545), uraH (ABFI50_17005).
  (S)-Allantoin <=> Allantoate. (S)-Allantoin + H2O <=> Allantoate (R02425, EC 3.5.2.5). Catalysed by allantoinase: puuE (ABFI50_17030).
  D-Ribose 5-phosphate => 5-Phospho-alpha-D-ribose 1-diphosphate. ATP + D-Ribose 5-phosphate <=> AMP + 5-Phospho-alpha-D-ribose 1-diphosphate (R01049, EC 2.7.6.1). Catalysed by ribose-phosphate pyrophosphokinase: prs (ABFI50_21665).
  1-(5'-Phosphoribosyl)-5-amino-4-imidazolecarboxamide <=> 5-Amino-4-imidazolecarboxyamide. 1-(5'-Phosphoribosyl)-5-amino-4-imidazolecarboxamide + Diphosphate <=> 5-Amino-4-imidazolecarboxyamide + 5-Phospho-alpha-D-ribose 1-diphosphate (R04378, EC 2.4.2.7). Catalysed by adenine phosphoribosyltransferase: apt (ABFI50_14310).
  AMP => Adenine. AMP + H2O <=> Adenine + D-Ribose 5-phosphate (R00182, EC 3.2.2.4). Catalysed by pyrimidine/purine-5'-nucleotide nucleosidase: ppnN (ABFI50_04680).
  Hypoxanthine => IMP. IMP + Diphosphate <=> Hypoxanthine + 5-Phospho-alpha-D-ribose 1-diphosphate (R01132, EC 2.4.2.8). Catalysed by hypoxanthine phosphoribosyltransferase: hpt (ABFI50_12970).
  Adenine <=> Deoxyadenosine. Deoxyadenosine + Orthophosphate <=> Adenine + 2-Deoxy-D-ribose 1-phosphate (R02557, EC 2.4.2.1). Catalysed by purine-nucleoside phosphorylase: deoD.
  dAMP <=> Deoxyadenosine. dAMP + H2O <=> Deoxyadenosine + Orthophosphate (R02088, EC 3.1.3.5, 3.1.3.89). Catalysed by 5'-nucleotidase: nagD; 5'/3'-nucleotidase: surE; 5'-deoxynucleotidase: yfbR (ABFI50_02465); 5'-nucleotidase / UDP-sugar diphosphatase: ushA.
  Deoxyadenosine => Deoxyinosine. Deoxyadenosine + H2O <=> Deoxyinosine + Ammonia (R02556, EC 3.5.4.4). Catalysed by adenosine deaminase: add.
  Deoxyinosine <=> Hypoxanthine. Deoxyinosine + Orthophosphate <=> Hypoxanthine + 2-Deoxy-D-ribose 1-phosphate (R02748, EC 2.4.2.1). Catalysed by purine-nucleoside phosphorylase: deoD.
  AMP <=> Adenine. AMP + Diphosphate <=> Adenine + 5-Phospho-alpha-D-ribose 1-diphosphate (R00190, EC 2.4.2.7). Catalysed by adenine phosphoribosyltransferase: apt.
  Adenosine <=> Adenine. Adenosine + Orthophosphate <=> Adenine + alpha-D-Ribose 1-phosphate (R01561, EC 2.4.2.1). Catalysed by purine-nucleoside phosphorylase: deoD; purine/pyrimidine-nucleoside phosphorylase: ppnP.
  Xanthine => Xanthosine 5'-phosphate. Xanthosine 5'-phosphate + Diphosphate <=> Xanthine + 5-Phospho-alpha-D-ribose 1-diphosphate (R02142, EC 2.4.2.22, 2.4.2.8). Catalysed by hypoxanthine phosphoribosyltransferase: hpt; xanthine phosphoribosyltransferase: gpt (ABFI50_13550).
  Xanthosine 5'-phosphate => Xanthosine. Xanthosine 5'-phosphate + H2O <=> Xanthosine + Orthophosphate (R02719, EC 3.1.3.5). Catalysed by 5'-nucleotidase: nagD; 5'/3'-nucleotidase: surE; 5'-nucleotidase / UDP-sugar diphosphatase: ushA.
  Xanthosine <=> Xanthine. Xanthosine + Orthophosphate <=> Xanthine + alpha-D-Ribose 1-phosphate (R02297, EC 2.4.2.1). Catalysed by purine-nucleoside phosphorylase: deoD; purine/pyrimidine-nucleoside phosphorylase: ppnP.
  Urea => HCO3- + Ammonia. Urea + 2 H2O <=> HCO3- + 2 Ammonia (R13420, EC 3.5.1.5). Catalysed by urease subunit alpha: ureC (ABFI50_05820); urease subunit gamma: ABFI50_05810.
  Oxalureate => Oxamate + Carbamoyl phosphate. Carbamoyl phosphate + Oxamate <=> Orthophosphate + Oxalureate (R02937, EC 2.1.3.5). Catalysed by oxamate carbamoyltransferase: ABFI50_17040.
  Oxamate => Oxalate + Ammonia. Oxamate + H2O <=> Oxalate + Ammonia (R11617, EC 3.5.1.126). Catalysed by oxamate amidohydrolase: hpxW (ABFI50_17050).
  P1,P4-Bis(5'-adenosyl)tetraphosphate => ADP. P1,P4-Bis(5'-adenosyl)tetraphosphate + H2O <=> 2 ADP (R00125, EC 3.6.1.41). Catalysed by bis(5'-nucleosyl)-tetraphosphatase (symmetrical): apaH (ABFI50_12560).
  ATP => AMP. ATP + H2O <=> AMP + Diphosphate (R00087, EC 3.6.1.9). Catalysed by nucleoside triphosphate diphosphatase: mazG (ABFI50_04615).
  3',5'-Cyclic AMP => AMP. 3',5'-Cyclic AMP + H2O <=> AMP (R00191, EC 3.1.4.53). Catalysed by 3',5'-cyclic-AMP phosphodiesterase: cpdA (ABFI50_05700).
  ATP => dATP. ATP + Formate <=> dATP + CO2 + H2O (R11634, EC 1.1.98.6). Catalysed by ribonucleoside-triphosphate reductase (formate): nrdD (ABFI50_11525).
  Guanine => GMP. GMP + Diphosphate <=> Guanine + 5-Phospho-alpha-D-ribose 1-diphosphate (R01229, EC 2.4.2.22, 2.4.2.8). Catalysed by hypoxanthine phosphoribosyltransferase: hpt; xanthine phosphoribosyltransferase: gpt.
  dGMP <=> Deoxyguanosine. dGMP + H2O <=> Deoxyguanosine + Orthophosphate (R01968, EC 3.1.3.5, 3.1.3.89). Catalysed by 5'-nucleotidase: nagD; 5'/3'-nucleotidase: surE; 5'-deoxynucleotidase: yfbR; 5'-nucleotidase / UDP-sugar diphosphatase: ushA.
  N6-Succino-2-amino-2'-deoxyadenylate => dZMP. N6-Succino-2-amino-2'-deoxyadenylate <=> dZMP + Fumarate (R12851, EC 4.3.2.2). Catalysed by adenylosuccinate lyase: purB.
  dZDP => dZTP. dZDP + ATP <=> dZTP + ADP (R12853, EC 2.7.4.6). Catalysed by nucleoside-diphosphate kinase: ndk.
  Deoxyguanosine <=> Guanine. Deoxyguanosine + Orthophosphate <=> Guanine + 2-Deoxy-D-ribose 1-phosphate (R01969, EC 2.4.2.1). Catalysed by purine-nucleoside phosphorylase: deoD.
  GTP => GMP. GTP + H2O <=> GMP + Diphosphate (R00426, EC 3.6.1.9). Catalysed by nucleoside triphosphate diphosphatase: mazG.
  GTP => Guanosine 3'-diphosphate 5'-triphosphate. ATP + GTP <=> AMP + Guanosine 3'-diphosphate 5'-triphosphate (R00429, EC 2.7.6.5). Catalysed by GTP pyrophosphokinase: relA (ABFI50_04620); GTP diphosphokinase / guanosine-3',5'-bis(diphosphate) 3'-diphosphatase: spoT (ABFI50_09645).
  Guanosine 3'-diphosphate 5'-triphosphate <=> Guanosine 3',5'-bis(diphosphate). Guanosine 3'-diphosphate 5'-triphosphate + H2O <=> Guanosine 3',5'-bis(diphosphate) + Orthophosphate (R03409, EC 3.6.1.11, 3.6.1.40). Catalysed by exopolyphosphatase / guanosine-5'-triphosphate,3'-diphosphate pyrophosphatase: ppx (ABFI50_03255), gppA (ABFI50_08375).
  Guanosine 3',5'-bis(diphosphate) <=> GDP. Guanosine 3',5'-bis(diphosphate) + H2O <=> GDP + Diphosphate (R00336, EC 3.1.7.2). Catalysed by GTP diphosphokinase / guanosine-3',5'-bis(diphosphate) 3'-diphosphatase: spoT.
  GTP => dGTP. GTP + Formate <=> dGTP + CO2 + H2O (R11633, EC 1.1.98.6). Catalysed by ribonucleoside-triphosphate reductase (formate): nrdD.
  IDP <=> ITP. ATP + IDP <=> ADP + ITP (R00722, EC 2.7.4.6). Catalysed by nucleoside-diphosphate kinase: ndk.
  ITP => IMP. ITP + H2O <=> IMP + Diphosphate (R00720, EC 3.6.1.66, 3.6.1.8). Catalysed by nucleoside triphosphate diphosphatase: mazG.
  ADP-ribose => D-Ribose 5-phosphate. ADP-ribose + H2O <=> AMP + D-Ribose 5-phosphate (R01054, EC 3.6.1.13, 3.6.1.-). Catalysed by ADP-ribose diphosphatase: nudF (ABFI50_05710); ADP compounds hydrolase: nudE (ABFI50_07570).
  alpha-D-Ribose 1-phosphate <=> D-Ribose 5-phosphate (R01057, EC 5.4.2.2, 5.4.2.7). Catalysed by phosphoglucomutase: pgm (ABFI50_15435); phosphopentomutase: deoB (ABFI50_12270).
  dIDP <=> dITP. ATP + dIDP <=> ADP + dITP (R03530, EC 2.7.4.6). Catalysed by nucleoside-diphosphate kinase: ndk.
  3'-AMP => Adenosine. 3'-AMP + H2O <=> Adenosine + Orthophosphate (R01562, EC 3.1.3.6). Catalysed by 5'/3'-nucleotidase: surE.
  Guanosine 3'-phosphate => Guanosine. Guanosine 3'-phosphate + H2O <=> Guanosine + Orthophosphate (R02148, EC 3.1.3.6). Catalysed by 5'/3'-nucleotidase: surE.
  Sulfate => Adenylyl sulfate. ATP + Sulfate <=> Diphosphate + Adenylyl sulfate (R00529, EC 2.7.7.4). Catalysed by sulfate adenylyltransferase subunit 1: cysN (ABFI50_04540); sulfate adenylyltransferase subunit 2: cysD (ABFI50_04545).
  Adenylyl sulfate => 3'-Phosphoadenylyl sulfate. ATP + Adenylyl sulfate <=> ADP + 3'-Phosphoadenylyl sulfate (R00509, EC 2.7.1.25). Catalysed by adenylylsulfate kinase: cysC (ABFI50_04535).

Modules complete in this genome
  De novo purine biosynthesis, PRPP + glutamine => IMP (M00048)
  Adenine ribonucleotide biosynthesis, IMP => ADP,ATP (M00049)
  PRPP biosynthesis, ribose-5P => PRPP (M00005)
